# Propanoate metabolism - Haemophilus influenzae 86-028NP (nontypeable)
KEGG pathway hit00640
Organism: Haemophilus influenzae 86-028NP (nontypeable) (Prokaryotes > Bacteria > other Gammaproteobacteria > Haemophilus)
The steps and any description are KEGG's general ones. This genome's genes are matched to them by orthology.
Class: Metabolism > Carbohydrate metabolism

[Reactions]
* Propanoyl phosphate <=> Propanoyl-CoA. Propanoyl-CoA + Orthophosphate <=> Propanoyl phosphate + CoA (R00921, EC 2.3.1.8). Catalysed by phosphate acetyltransferase: pta (NTHI1374).
* 2-Oxobutanoate <=> Propanoyl-CoA. 2-Oxobutanoate + CoA <=> Propanoyl-CoA + Formate (R06987, EC 2.3.1.54). Catalysed by formate C-acetyltransferase: pflB (NTHI0269).
* Enzyme N6-(dihydrolipoyl)lysine => Enzyme N6-(lipoyl)lysine. Enzyme N6-(dihydrolipoyl)lysine + NAD+ <=> Enzyme N6-(lipoyl)lysine + NADH + H+ (R07618, EC 1.8.1.4). Catalysed by dihydrolipoyl dehydrogenase: lpdA (NTHI1935).
* Propanoate <=> Propanoyl phosphate. ATP + Propanoate <=> ADP + Propanoyl phosphate (R01353, EC 2.7.2.1). Catalysed by acetate kinase: ackA (NTHI1375).
* Acetyl-CoA => Malonyl-CoA. ATP + Acetyl-CoA + HCO3- <=> ADP + Orthophosphate + Malonyl-CoA (R00742, EC 6.4.1.2). Catalysed by acetyl-CoA carboxylase, biotin carboxylase subunit: accC (NTHI1145); acetyl-CoA carboxylase carboxyl transferase subunit alpha: accA (NTHI0528); acetyl-CoA carboxylase carboxyl transferase subunit beta: accD (NTHI1904); acetyl-CoA carboxylase biotin carboxyl carrier protein: accB (NTHI1144).
* Succinate <=> Succinyl-CoA. ATP + Succinate + CoA <=> ADP + Orthophosphate + Succinyl-CoA (R00405, EC 6.2.1.5). Catalysed by succinyl-CoA synthetase alpha subunit: sucD (NTHI1368); succinyl-CoA synthetase beta subunit: sucC (NTHI1367).
* Glycerone phosphate => Methylglyoxal. Glycerone phosphate <=> Methylglyoxal + Orthophosphate (R01016, EC 4.2.3.3). Catalysed by methylglyoxal synthase: mgsA (NTHI1931).
